Lactobacillus plantarum strain Nizo2259 (Tjmoutinho/Lactobacillus): One carbon pool by folate
Organism: Lactiplantibacillus plantarum
11 reactions and 7 genes.
The model file names no subsystems; reactions are grouped by the subsystem or pathway that their identifiers have in BiGG, VMH, KEGG or MetaCyc, so a group may be only a fragment of its pathway.

1. 5-methyltetrahydrofolate:NADP+ oxidoreductase, EC 1.5.1.20
   NADP + 5-Methyltetrahydrofolate <=> NADPH + H+ + 5-10-Methylenetetrahydrofolate  (cytosol)
   Genes: 1590_._234_._peg_._2946

2. 5,10-methylenetetrahydrofolate:NADP+ oxidoreductase, EC 1.5.1.5
   NADP + 5-10-Methylenetetrahydrofolate <=> NADPH + 5-10-Methenyltetrahydrofolate  (cytosol)
   Genes: 1590_._234_._peg_._558 and 1590_._234_._peg_._558

3. 5,10-Methenyltetrahydrofolate 5-hydrolase(decyclizing), EC 3.5.4.9
   H2O + 5-10-Methenyltetrahydrofolate <=> H+ + 10-Formyltetrahydrofolate  (cytosol)
   Genes: 1590_._234_._peg_._355 or (1590_._234_._peg_._558 and 1590_._234_._peg_._558)

4. Formate:tetrahydrofolate ligase (ADP-forming), EC 6.3.4.3
   ATP + Formate + Tetrahydrofolate <=> ADP + Phosphate + 10-Formyltetrahydrofolate  (cytosol)
   Genes: 1590_._234_._peg_._355

5. rxn03005, EC 2.1.2.2
   2 H+ + Tetrahydrofolate + N-Formyl-GAR <=> H2O + 5-10-Methenyltetrahydrofolate + GAR  (cytosol)
   Genes: 1590_._234_._peg_._1442

6. S-Aminomethyldihydrolipoylprotein:(6S)-tetrahydrofolate aminomethyltransferase (ammonia-forming), EC 2.1.2.10
   H2O + 5-10-Methenyltetrahydrofolate <=> H+ + 5-Formyltetrahydrofolate  (cytosol)
   Genes: 1590_._234_._peg_._1442

7. 5-Formyltetrahydrofolate:L-glutamate N-formiminotransferase, EC 2.1.2.5
   L-Glutamate + 5-Formyltetrahydrofolate <=> H+ + Tetrahydrofolate + N-Formyl-L-glutamate  (cytosol)
   Genes: 1590_._234_._peg_._542

8. 5,6,7,8-Tetrahydrofolate:NADP+ oxidoreductase, EC 1.5.1.3
   NADP + Tetrahydrofolate <=> NADPH + H+ + Dihydrofolate  (cytosol)
   Genes: 1590_._234_._peg_._278

9. Dihydrofolate:NADP+ oxidoreductase, EC 1.5.1.3
   NADP + Dihydrofolate <=> NADPH + H+ + Folate  (cytosol)
   Genes: 1590_._234_._peg_._278

10. 5-Formyltetrahydrofolate cyclo-ligase (ADP-forming), EC 6.3.3.2
   ATP + 5-Formyltetrahydrofolate => ADP + Phosphate + 5-10-Methenyltetrahydrofolate  (cytosol)
   Genes: 1590_._234_._peg_._584

11. 5-methyltetrahydrofolate:NAD+ oxidoreductase, EC 1.5.1.20
   NAD + 5-Methyltetrahydrofolate <=> NADH + H+ + 5-10-Methylenetetrahydrofolate  (cytosol)
   Genes: 1590_._234_._peg_._2946